A KEGG organism pathway
Organism: Thermosynechococcus sp. CL-1 (Prokaryotes > Bacteria > Cyanobacteriota > Thermosynechococcus)
Genes are placed on KEGG's reference pathway by orthology. The organism may not use every step.
Only part of this genome's gene assignments is listed here.

## Reactions
  L-Glutamine => Carbamoyl phosphate. 2 ATP + L-Glutamine + HCO3- + H2O <=> 2 ADP + Orthophosphate + L-Glutamate + Carbamoyl phosphate (R00575, EC 6.3.5.5). Catalysed by carbamoyl-phosphate synthase small subunit: carA (FFX45_12255).
  N-Carbamoyl-L-aspartate <=> (S)-Dihydroorotate. (S)-Dihydroorotate + H2O <=> N-Carbamoyl-L-aspartate (R01993, EC 3.5.2.3). Catalysed by dihydroorotase: FFX45_10295.
  Orotidine 5'-phosphate => UMP. Orotidine 5'-phosphate <=> UMP + CO2 (R00965, EC 4.1.1.23). Catalysed by orotidine-5'-phosphate decarboxylase: pyrF (FFX45_06520).
  dTMP => dTDP. ATP + dTMP <=> ADP + dTDP (R02094, EC 2.7.4.9). Catalysed by dTMP kinase: tmk (FFX45_05205).
  Uracil => UMP. UMP + Diphosphate <=> Uracil + 5-Phospho-alpha-D-ribose 1-diphosphate (R00966, EC 2.4.2.9). Catalysed by pyrimidine operon attenuation protein / uracil phosphoribosyltransferase: pyrR (FFX45_05020).
  UMP => Uridine. UMP + H2O <=> Uridine + Orthophosphate (R00963, EC 3.1.3.5). Catalysed by 5'/3'-nucleotidase: surE (FFX45_07440).
  dUMP => dUDP. ATP + dUMP <=> ADP + dUDP (R02098, EC 2.7.4.9). Catalysed by dTMP kinase: tmk.
  dUMP => Deoxyuridine. dUMP + H2O <=> Deoxyuridine + Orthophosphate (R02102, EC 3.1.3.5). Catalysed by 5'/3'-nucleotidase: surE.
  dTMP => Thymidine. dTMP + H2O <=> Thymidine + Orthophosphate (R01569, EC 3.1.3.5). Catalysed by 5'/3'-nucleotidase: surE.
  UTP => dUTP. dUTP + Thioredoxin disulfide + H2O <=> UTP + Thioredoxin (R02023, EC 1.17.4.2). Catalysed by ribonucleotide reductase, class II: nrdJ (FFX45_11355).
  CMP => Cytidine. CMP + H2O <=> Cytidine + Orthophosphate (R00511, EC 3.1.3.5). Catalysed by 5'/3'-nucleotidase: surE.
  CMP <=> CDP. ATP + CMP <=> ADP + CDP (R00512, EC 2.7.4.25). Catalysed by pantoate ligase / CMP/dCMP kinase: FFX45_12625.
  dCMP => Deoxycytidine. dCMP + H2O <=> Deoxycytidine + Orthophosphate (R01664, EC 3.1.3.5). Catalysed by 5'/3'-nucleotidase: surE.
  dCMP <=> dCDP. ATP + dCMP <=> ADP + dCDP (R01665, EC 2.7.4.25). Catalysed by pantoate ligase / CMP/dCMP kinase: FFX45_12625.
  CTP => dCTP. dCTP + Thioredoxin disulfide + H2O <=> CTP + Thioredoxin (R02022, EC 1.17.4.2). Catalysed by ribonucleotide reductase, class II: nrdJ.
  3'-UMP => Uridine. 3'-UMP + H2O <=> Uridine + Orthophosphate (R01877, EC 3.1.3.6). Catalysed by 5'/3'-nucleotidase: surE.
  3'-CMP => Cytidine. 3'-CMP + H2O <=> Cytidine + Orthophosphate (R02370, EC 3.1.3.6). Catalysed by 5'/3'-nucleotidase: surE.

This pathway is Pyrimidine metabolism - Thermosynechococcus sp. CL-1.
KEGG pathway thec00240
Class: Metabolism > Nucleotide metabolism
